The Consensus Genome-Scale Metabolic Model of Yeast (hongzhonglu/digital_cell_course): Glycine, serine and threonine metabolism
Organism: Saccharomyces cerevisiae S288C
23 reactions and 20 genes.

1. aspartate kinase (r_0215), EC 2.7.2.4
   ATP + L-aspartate -> 4-phospho-L-aspartate + ADP  (cytoplasm)
   Genes: HOM3
   Evidence: PMID 9315655

2. aspartate-semialdehyde dehydrogenase (r_0219), EC 1.2.1.11
   4-phospho-L-aspartate + H+ + NADPH -> L-aspartate 4-semialdehyde + NADP(+) + phosphate  (cytoplasm)
   Genes: HOM2
   Evidence: PMID 2570346

3. homoserine dehydrogenase (NADH) (r_0546), EC 1.1.1.3
   H+ + L-aspartate 4-semialdehyde + NADH -> L-homoserine + NAD  (cytoplasm)
   Genes: HOM6
   Evidence: PMID 8500624, 11341914

4. homoserine kinase (r_0548), EC 2.7.1.39
   ATP + L-homoserine -> ADP + H+ + O-phospho-L-homoserine  (cytoplasm)
   Genes: THR1
   Evidence: PMID 8973190

5. threonine synthase (r_1041), EC 4.2.3.1
   H2O + O-phospho-L-homoserine -> L-threonine + phosphate  (cytoplasm)
   Genes: THR4
   Evidence: PMID 8082795

6. L-threonine deaminase (r_0692), EC 4.3.1.17, 4.3.1.19
   L-threonine -> 2-oxobutanoate + ammonium  (cytoplasm)
   Genes: CHA1
   Evidence: PMID 1628804

7. L-allo-threonine dehydrogenase (r_0676), EC 1.1.1.381
   L-allothreonine + NADP(+) <-> H+ + L-2-amino-3-oxobutanoate + NADPH  (cytoplasm)
   Genes: ORA1
   Evidence: PMID 12535615

8. glycine C-acetyltransferase (r_0500)
   coenzyme A + L-2-amino-3-oxobutanoate -> acetyl-CoA + L-glycine  (cytoplasm)
   Evidence: PMID 3086094

9. glycine hydroxymethyltransferase (r_0502), EC 2.1.2.1
   L-serine + THF <-> 5,10-methylenetetrahydrofolate + H2O + L-glycine  (cytoplasm)
   Genes: SHM2
   Evidence: PMID 8852837
   Note: alternative MetaNetX ID MNXR124474 (PR #220)

10. L-2-amino-3-oxobutanoate decarboxylation (spontaneous) (r_1872)
   H+ + L-2-amino-3-oxobutanoate -> aminoacetone + carbon dioxide  (cytoplasm)

11. Aminoacetone:oxygen oxidoreductase(deaminating)(flavin-containing) (r_0200)
   aminoacetone + H2O + oxygen -> ammonium + hydrogen peroxide + methylglyoxal  (cytoplasm)
   Evidence: PMID 3086094

12. L-serine dehydrogenase (r_0690), EC 1.1.1.381
   L-serine + NADP(+) -> H+ + L-alpha-formylglycine + NADPH  (cytoplasm)
   Genes: ORA1
   Evidence: PMID 12535615

13. glycine hydroxymethyltransferase (r_0503), EC 2.1.2.1
   L-serine + THF <-> 5,10-methylenetetrahydrofolate + H2O + L-glycine  (mitochondrion)
   Genes: SHM1
   Evidence: PMID 22672422, 8852837
   Note: alternative MetaNetX ID MNXR124474 (PR #220)

14. glycine cleavage system (r_0501), EC 1.4.4.2, 1.8.1.4, 2.1.2.10
   L-glycine + NAD + THF -> 5,10-methylenetetrahydrofolate + ammonium + carbon dioxide + NADH  (mitochondrion)
   Genes: GCV3 and GCV1 and LPD1 and GCV2

15. glycine-cleavage complex (lipoamide) (r_0505), EC 1.2.4.2, 1.4.4.2, 1.8.1.4, 2.1.2.10, 2.3.1.61
   dihydrolipoamide + NAD -> H+ + lipoamide + NADH  (mitochondrion)
   Genes: (GCV3 and GCV1 and LPD1 and GCV2) or (KGD2 and LPD1 and KGD1)

16. L-threonine deaminase (r_0693), EC 4.3.1.19
   L-threonine -> 2-oxobutanoate + ammonium  (mitochondrion)
   Genes: ILV1
   Evidence: PMID 3289762

17. phosphoglycerate dehydrogenase (r_0891), EC 1.1.1.399, 1.1.1.95
   3-phosphonato-D-glycerate(3-) + NAD -> 3-phospho-hydroxypyruvate + H+ + NADH  (cytoplasm)
   Genes: SER3 or SER33
   Evidence: PMID 12525494

18. phosphoserine transaminase (r_0918), EC 2.6.1.52
   3-phospho-hydroxypyruvate + L-glutamate -> 2-oxoglutarate + 3-phospho-serine  (cytoplasm)
   Genes: SER1
   Evidence: PMID 8017107

19. phosphoglycerate dehydrogenase (r_4570), EC 1.1.1.95
   NAD + 2-hydroxyglutarate <-> 2-oxoglutarate + H+ + NADH  (cytoplasm)
   Genes: SER33 or SER3
   Note: metabolites observed in metabolomics data (PR #156)

20. phosphoserine phosphatase (L-serine) (r_0917), EC 3.1.3.3
   3-phospho-serine + H2O -> L-serine + phosphate  (cytoplasm)
   Genes: SER2
   Evidence: PMID 1326413

21. L-serine deaminase (r_0689), EC 4.3.1.17, 4.3.1.19
   L-serine -> ammonium + pyruvate  (cytoplasm)
   Genes: CHA1
   Evidence: PMID 2194168

22. acid phosphatase / phosphotransferase (r_4344), EC 3.1.3.-
   H2O + O-phospho-L-threonine -> L-threonine + phosphate  (cytoplasm)
   Note: added after the Biolog update (PR #149); rhea:30579;O-phospho-L-threonine_P Source

23. D-O-Phosphoserine phosphohydrolase (r_4407), EC 3.1.3.3
   H2O + O-phosphonatooxy-D-serine(2-) <-> phosphate + D-Serine  (cytoplasm)
   Note: added after the Biolog update (PR #149); rhea:24873;O-phosphonatooxy-D-serine(2-)_P Source